One subsystem of GCA_051201525.1 (dienerlab/2026_strain_course), a genome-scale metabolic model of an organism or community that the file does not name: 44 reactions.

1. (3R)-3-Hydroxybutanoyl-[acyl-carrier-protein] hydro-lyase, EC 4.2.1.59
   (R)-3-Hydroxybutanoyl-[acyl-carrier protein] => H2O + But-2-enoyl-[acyl-carrier protein]  (cytosol)

2. 3-hydroxyacyl-[acyl-carrier-protein] dehydratase (n-C4:0), EC 4.2.1.59
   (R)-3-Hydroxyacyl-[acyl-carrier protein] <=> H2O + But-2-enoyl-[acyl-carrier protein]  (cytosol)

3. (3R)-3-Hydroxybutanoyl-[acyl-carrier-protein] hydro-lyase, EC 4.2.1.59
   D-3-Hydroxyhexanoyl-[acp] <=> H2O + (2E)-Hexenoyl-[acp]  (cytosol)

4. (3R)-3-Hydroxypalmitoyl-[acyl-carrier-protein] hydro-lyase, EC 4.2.1.59
   R-3-hydroxypalmitoyl-acyl-carrierprotein- <=> H2O + (2E)-Hexadecenoyl-[acp]  (cytosol)

5. (3R)-3-Hydroxybutanoyl-[acyl-carrier-protein] hydro-lyase, EC 4.2.1.59
   (R)-3-Hydroxyoctanoyl-[acyl-carrier protein] => H2O + (2E)-Octenoyl-[acp]  (cytosol)

6. (3R)-3-Hydroxypalmitoyl-[acyl-carrier-protein] hydro-lyase, EC 4.2.1.59
   HMA <=> H2O + (2E)-Tetradecenoyl-[acp]  (cytosol)

7. (3R)-3-Hydroxypalmitoyl-[acyl-carrier-protein]:NADP+ oxidoreductase, EC 1.1.1.100
   NADP + R-3-hydroxypalmitoyl-acyl-carrierprotein- <=> H+ + NADPH + 3-oxohexadecanoyl-acp  (cytosol)

8. (3R)-3-Hydroxyhexanoyl-[acyl-carrier-protein]:NADP+ oxidoreductase, EC 1.1.1.100
   NADP + D-3-Hydroxyhexanoyl-[acp] <=> H+ + NADPH + 3-Oxohexanoyl-[acp]  (cytosol)

9. (3R)-3-Hydroxydecanoyl-[acyl-carrier-protein]:NADP+ oxidoreductase, EC 1.1.1.100
   H+ + NADPH + 3-oxodecanoyl-acp => NADP + (R)-3-Hydroxydecanoyl-[acyl-carrier protein]  (cytosol)

10. (3R)-3-Hydroxybutanoyl-[acyl-carrier-protein] hydro-lyase, EC 4.2.1.59
   (R)-3-Hydroxydecanoyl-[acyl-carrier protein] <=> H2O + (2E)-Decenoyl-[acp]  (cytosol)

11. (3R)-3-Hydroxybutanoyl-[acyl-carrier protein]:NADP+ oxidoreductase, EC 1.1.1.100
   NADP + (R)-3-Hydroxybutanoyl-[acyl-carrier protein] <=> H+ + NADPH + Acetoacetyl-ACP  (cytosol)

12. (3R)-3-Hydroxydodecanoyl-[acyl-carrier-protein]:NADP+ oxidoreductase, EC 1.1.1.100
   NADP + D-3-Hydroxydodecanoyl-[acp] <=> H+ + NADPH + 3-oxododecanoyl-acp  (cytosol)

13. (3R)-3-Hydroxyoctanoyl-[acyl-carrier-protein]:NADP+ oxidoreductase, EC 1.1.1.100
   NADP + (R)-3-Hydroxyoctanoyl-[acyl-carrier protein] <=> H+ + NADPH + 3-oxooctanoyl-acp  (cytosol)

14. (3R)-3-Hydroxytetradecanoyl-[acyl-carrier-protein]:NADP+ oxidoreductase, EC 1.1.1.100
   NADP + HMA <=> H+ + NADPH + 3-oxotetradecanoyl-acp  (cytosol)

15. 4-methyl-3-oxo-hexanoyl-ACP:NADP+ oxidoreductase, EC 1.1.1.100
   H+ + NADPH + 4-methyl-3-oxo-hexanoyl-ACP <=> NADP + 4-methyl-3-hydroxy-hexanoyl-ACP  (cytosol)

16. 6-methyl-3-oxo-octanoyl-ACP:NADP+ oxidoreductase, EC 1.1.1.100
   H+ + NADPH + 6-methyl-3-oxo-octanoyl-ACP <=> NADP + 6-methyl-3-hydroxy-octanoyl-ACP  (cytosol)

17. 8-methyl-3-oxo-decanoyl-ACP:NADP+ oxidoreductase, EC 1.1.1.100
   H+ + NADPH + 8-methyl-3-oxo-decanoyl-ACP <=> NADP + 8-methyl-3-hydroxy-decanoyl-ACP  (cytosol)

18. 10-methyl-3-oxo-dodecanoyl-ACP:NADP+ oxidoreductase, EC 1.1.1.100
   H+ + NADPH + 10-methyl-3-oxo-dodecanoyl-ACP <=> NADP + 10-methyl-3-hydroxy-dodecanoyl-ACP  (cytosol)

19. 12-methyl-3-oxo-tetra-decanoyl-ACP:NADP+ oxidoreductase, EC 1.1.1.100
   H+ + NADPH + 12-methyl-3-oxo-tetra-decanoyl-ACP <=> NADP + 12-methyl-3-hydroxy-tetra-decanoyl-ACP  (cytosol)

20. 14-methyl-3-oxo-hexa-decanoyl-ACP:NADP+ oxidoreductase, EC 1.1.1.100
   H+ + NADPH + 14-methyl-3-oxo-hexa-decanoyl-ACP <=> NADP + 14-methyl-3-hydroxy-hexa-decanoyl-ACP  (cytosol)

21. 5-methyl-3-oxo-hexanoyl-ACP:NADP+ oxidoreductase, EC 1.1.1.100
   H+ + NADPH + 5-methyl-3-oxo-hexanoyl-ACP <=> NADP + 5-methyl-3-hydroxy-hexanoyl-ACP  (cytosol)

22. 7-methyl-3-oxo-octanoyl-ACP:NADP+ oxidoreductase, EC 1.1.1.100
   H+ + NADPH + 7-methyl-3-oxo-octanoyl-ACP <=> NADP + 7-methyl-3-hydroxy-octanoyl-ACP  (cytosol)

23. 9-methyl-3-oxo-decanoyl-ACP:NADP+ oxidoreductase, EC 1.1.1.100
   H+ + NADPH + 9-methyl-3-oxo-decanoyl-ACP <=> NADP + 9-methyl-3-hydroxy-decanoyl-ACP  (cytosol)

24. 11-methyl-3-oxo-dodecanoyl-ACP:NADP+ oxidoreductase, EC 1.1.1.100
   H+ + NADPH + 11-methyl-3-oxo-dodecanoyl-ACP <=> NADP + 11-methyl-3-hydroxy-dodecanoyl-ACP  (cytosol)

25. 13-methyl-3-oxo-tetra-decanoyl-ACP:NADP+ oxidoreductase, EC 1.1.1.100
   H+ + NADPH + 13-methyl-3-oxo-tetra-decanoyl-ACP <=> NADP + 13-methyl-3-hydroxy-tetra-decanoyl-ACP  (cytosol)

26. 15-methyl-3-oxo-hexa-decanoyl-ACP:NADP+ oxidoreductase, EC 1.1.1.100
   H+ + NADPH + 15-methyl-3-oxo-hexa-decanoyl-ACP <=> NADP + 15-methyl-3-hydroxy-hexa-decanoyl-ACP  (cytosol)

27. 4-methyl-3-oxo-pentanoyl-ACP:NADP+ oxidoreductase, EC 1.1.1.100
   H+ + NADPH + 4-methyl-3-oxo-pentanoyl-ACP <=> NADP + 4-methyl-3-hydroxy-pentanoyl-ACP  (cytosol)

28. 6-methyl-3-oxo-heptanoyl-ACP:NADP+ oxidoreductase, EC 1.1.1.100
   H+ + NADPH + 6-methyl-3-oxo-heptanoyl-ACP <=> NADP + 6-methyl-3-hydroxy-heptanoyl-ACP  (cytosol)

29. 8-methyl-3-oxo-nonanoyl-ACP:NADP+ oxidoreductase, EC 1.1.1.100
   H+ + NADPH + 8-methyl-3-oxo-nonanoyl-ACP <=> NADP + 8-methyl-3-hydroxy-nonanoyl-ACP  (cytosol)

30. 10-methyl-3-oxo-undecanoyl-ACP:NADP+ oxidoreductase, EC 1.1.1.100
   H+ + NADPH + 10-methyl-3-oxo-undecanoyl-ACP <=> NADP + 10-methyl-3-hydroxy-undecanoyl-ACP  (cytosol)

31. 12-methyl-3-oxo-tridecanoyl-ACP:NADP+ oxidoreductase, EC 1.1.1.100
   H+ + NADPH + 12-methyl-3-oxo-tridecanoyl-ACP <=> NADP + 12-methyl-3-hydroxy-tridecanoyl-ACP  (cytosol)

32. 14-methyl-3-oxo-pentadecanoyl-ACP:NADP+ oxidoreductase, EC 1.1.1.100
   H+ + NADPH + 14-methyl-3-oxo-pentadecanoyl-ACP <=> NADP + 14-methyl-3-hydroxy-pentadecanoyl-ACP  (cytosol)

33. 3-Hydroxyoctodecanoyl-ACP:NADP+ oxidoreductase, EC 1.1.1.100
   H+ + NADPH + 3-Oxooctodecanoyl-ACP <=> NADP + 3-Hydroxyoctodecanoyl-ACP  (cytosol)

34. (3R)-3-Hydroxypalmitoyl-[acyl-carrier protein] hydro-lyase, EC 4.2.1.59
   R-3-hydroxypalmitoyl-acyl-carrierprotein- <=> H2O + 2-Hexadecenoyl-[acyl-carrier protein]  (cytosol)

35. 3-oxoacyl-[acyl-carrier-protein] reductase (n-C12:1), EC 1.1.1.100
   H+ + NADPH + 3-oxo-cis-dodec-5-enoyl-[acyl-carrier protein] <=> NADP + (R)-3-hydroxy-cis-dodec-5-enoyl-[acyl-carrier protein]  (cytosol)

36. 3-hydroxyacyl-[acyl-carrier-protein] dehydratase (n-C12:1), EC 4.2.1.59
   (R)-3-hydroxy-cis-dodec-5-enoyl-[acyl-carrier protein] => H2O + trans-3-cis-5-dodecenoyl-[acyl-carrier protein]  (cytosol)

37. 3-oxoacyl-[acyl-carrier-protein] reductase (n-C14:1), EC 1.1.1.100
   H+ + NADPH + 3-oxo-cis-myristol-7-eoyl-[acyl-carrier protein] <=> NADP + (R)-3-hydroxy-cis-myristol-7-eoyl-[acyl-carrier protein]  (cytosol)

38. 3-hydroxyacyl-[acyl-carrier-protein] dehydratase (n-C14:1), EC 4.2.1.59
   (R)-3-hydroxy-cis-myristol-7-eoyl-[acyl-carrier protein] => H2O + trans-3-cis-7-myristoleoyl-[acyl-carrier protein]  (cytosol)

39. 3-oxoacyl-[acyl-carrier-protein] reductase (n-C16:1), EC 1.1.1.100
   H+ + NADPH + 3-oxo-cis-palm-9-eoyl-[acyl-carrier protein] <=> NADP + (R)-3-hydroxy-cis-palm-9-eoyl-[acyl-carrier protein]  (cytosol)

40. 3-hydroxyacyl-[acyl-carrier-protein] dehydratase (n-C16:1), EC 4.2.1.59
   (R)-3-hydroxy-cis-palm-9-eoyl-[acyl-carrier protein] => H2O + trans-3-cis-9-palmitoleoyl-[acyl-carrier protein]  (cytosol)

41. 3-oxoacyl-[acyl-carrier-protein] reductase (n-C18:0), EC 1.1.1.100
   H+ + NADPH + 3-Oxooctadecanoyl-[acyl-carrier protein] <=> NADP + R-3-Hydroxyoctadecanoyl-acyl-carrierprotein-  (cytosol)

42. 3-hydroxyacyl-[acyl-carrier-protein] dehydratase (n-C18:0), EC 4.2.1.59
   R-3-Hydroxyoctadecanoyl-acyl-carrierprotein- => H2O + trans-octadec-2-enoyl-[acyl-carrier protein]  (cytosol)

43. 3-oxoacyl-[acyl-carrier-protein] reductase (n-C18:1), EC 1.1.1.100
   H+ + NADPH + 3-oxo-cis-vacc-11-enoyl-[acyl-carrier protein] <=> NADP + (R)-3-hydroxy-cis-vacc-11-enoyl-[acyl-carrier protein]  (cytosol)

44. 3-hydroxyacyl-[acyl-carrier-protein] dehydratase (n-C18:1), EC 4.2.1.59
   (R)-3-hydroxy-cis-vacc-11-enoyl-[acyl-carrier protein] => H2O + trans-3-cis-11-vacceoyl-[acyl-carrier protein]  (cytosol)

Subsystem: PWY-8427